Cardiolipin Biosynthesis CL(a-13:0/i-13:0/i-21:0/i-22:0)[rac] (PW588586)

Organism: Bos taurus
Category: Metabolic
Propagated by homology from PW387564

Description:
Cardiolipin (CL) is an important component of the inner mitochondrial membrane where it constitutes about 20% of the total lipid composition. It is essential for the optimal function of numerous enzymes that are involved in mitochondrial energy metabolism (Wikipedia). Cardiolipin biosynthesis occurs mainly in the mitochondria, but there also exists an alternative synthesis route for CDP-diacylglycerol that takes place in the endoplasmic reticulum. This second route may supplement this pathway. All membrane-localized enzymes are coloured dark green in the image. First, dihydroxyacetone phosphate (or glycerone phosphate) from glycolysis is used by the cytosolic enzyme glycerol-3-phosphate dehydrogenase [NAD(+)] to synthesize sn-glycerol 3-phosphate. Second, the mitochondrial outer membrane enzyme glycerol-3-phosphate acyltransferase esterifies an acyl-group to the sn-1 position of sn-glycerol 3-phosphate to form 1-acyl-sn-glycerol 3-phosphate (lysophosphatidic acid or LPA). Third, the enzyme 1-acyl-sn-glycerol-3-phosphate acyltransferase converts LPA into phosphatidic acid (PA or 1,2-diacyl-sn-glycerol 3-phosphate) by esterifying an acyl-group to the sn-2 position of the glycerol backbone. PA is then transferred to the inner mitochondrial membrane to continue cardiolipin synthesis. Fourth, magnesium-dependent phosphatidate cytidylyltransferase catalyzes the conversion of PA into CDP-diacylglycerol. Fifth, CDP-diacylglycerol--glycerol-3-phosphate 3-phosphatidyltransferase synthesizes phosphatidylglycerophosphate (PGP). Sixth, phosphatidylglycerophosphatase and protein-tyrosine phosphatase dephosphorylates PGP to form phosphatidylglycerol (PG). Last, cardiolipin synthase catalyzes the synthesis of cardiolipin by transferring a phosphatidyl group from a second CDP-diacylglycerol to PG. It requires a divalent metal cation cofactor.

Reactions among these elements:
1. Dihydroxyacetone phosphate + NADH => Glycerol 3-phosphate + NAD; catalysed by Glycerol-3-phosphate dehydrogenase [NAD(+)], cytoplasmic (GPD1)
2. Anteisotridecanoyl-CoA + Glycerol 3-phosphate => Coenzyme A + LysoPA(a-13:0/0:0); catalysed by Glycerol-3-phosphate acyltransferase
3. LysoPA(a-13:0/0:0) + Isotridecanoyl-CoA => PA(a-13:0/i-13:0) + Coenzyme A; catalysed by 1-Acyl-sn-glycerol-3-phosphate acyltransferase epsilon
4. Cytidine triphosphate + PA(a-13:0/i-13:0) => Pyrophosphate + CDP-DG(a-13:0/i-13:0); catalysed by Phosphatidate cytidylyltransferase 2
5. CDP-DG(a-13:0/i-13:0) + Glycerol 3-phosphate => PGP(a-13:0/i-13:0) + Cytidine monophosphate; catalysed by CDP-diacylglycerol--glycerol-3-phosphate 3-phosphatidyltransferase, mitochondrial

Proteins:
Glycerol-3-phosphate dehydrogenase [NAD(+)], cytoplasmic (GPD1, Q5EA88); Glycerol-3-phosphate dehydrogenase [NAD(+)], cytoplasmic (GPD1, Q2HJE6); Phosphatidate cytidylyltransferase 2 (CDS2, A0JNC1); CDP-diacylglycerol--glycerol-3-phosphate 3-phosphatidyltransferase, mitochondrial (PGS1, Q2KJ28); Glycerol-3-phosphate acyltransferase; 1-Acyl-sn-glycerol-3-phosphate acyltransferase epsilon; Phosphatidylglycerophosphatase and protein-tyrosine phosphatase 1; Cardiolipin synthase

Genes in the diagram:
GPAM, AGPAT4, PTPMT1, CRLS1

Metabolites:
Anteisotridecanoyl-CoA; CDP-DG(a-13:0/i-13:0); CDP-DG(i-21:0/i-22:0); Coenzyme A; Cytidine monophosphate; Cytidine triphosphate; Dihydroxyacetone phosphate; Glycerol 3-phosphate; Hydrogen Ion; Isotridecanoyl-CoA; LysoPA(a-13:0/0:0); NAD; NADH; PA(a-13:0/i-13:0); PG(16:0/16:0); PGP(a-13:0/i-13:0); Phosphate; Pyrophosphate; Water